# C5-Branched dibasic acid metabolism - Enterobacter ludwigii EN-119
KEGG pathway elg00660
Organism: Enterobacter ludwigii EN-119 (Prokaryotes > Bacteria > Enterobacteria > Enterobacter)
Derived from the reference map by orthology, which does not show that the pathway is active here.
Class: Metabolism > Carbohydrate metabolism

Isoleucine biosynthesis, pyruvate => 2-oxobutanoate (module M00535, partly present):
(1) Pyruvate => (R)-2-Methylmalate. Reaction R07399. No gene is listed for this step.
(2) (R)-2-Methylmalate <=> 2-Methylmaleate. (R)-2-Methylmalate <=> 2-Methylmaleate + H2O (R03896, EC 4.2.1.35). Catalysed by 3-isopropylmalate/(R)-2-methylmalate dehydratase large subunit: BH714_18290; 3-isopropylmalate/(R)-2-methylmalate dehydratase small subunit: BH714_18285.
(3) 2-Methylmaleate <=> D-erythro-3-Methylmalate. 2-Methylmaleate + H2O <=> D-erythro-3-Methylmalate (R03898, EC 4.2.1.35). Catalysed by 3-isopropylmalate/(R)-2-methylmalate dehydratase large subunit: BH714_18290; 3-isopropylmalate/(R)-2-methylmalate dehydratase small subunit: BH714_18285.
(4) D-erythro-3-Methylmalate <=> 2-Oxobutanoate. 2-Oxobutanoate + CO2 + NADH + H+ <=> D-erythro-3-Methylmalate + NAD+ (R00994, EC 1.1.1.85). Catalysed by 3-isopropylmalate dehydrogenase: BH714_18295.

Further reactions:
  Pyruvate => (S)-2-Acetolactate. (S)-2-Acetolactate + CO2 <=> 2 Pyruvate (R00226, EC 2.2.1.6). Catalysed by acetolactate synthase I/II/III large subunit: BH714_01860, BH714_15355, BH714_18310, BH714_21150, BH714_22965; acetolactate synthase I/III small subunit: BH714_15360, BH714_18315; acetolactate synthase II small subunit: BH714_22970.
  (S)-2-Acetolactate => (R)-Acetoin. (S)-2-Acetolactate <=> (R)-Acetoin + CO2 (R02948, EC 4.1.1.5). Catalysed by acetolactate decarboxylase: BH714_01855.
  Itaconate <=> Itaconyl-CoA. ATP + Itaconate + CoA <=> ADP + Orthophosphate + Itaconyl-CoA (R02404, EC 6.2.1.5). Catalysed by succinyl-CoA synthetase alpha subunit: BH714_02505; succinyl-CoA synthetase beta subunit: BH714_02500.
